Escherichia coli str. K-12 substr. MG1655 (brsynth/rpExtractSink): seed:Pyruvate Alanine Serine Interconversions/Pyruvate to L Alanine
Organism: Escherichia coli K-12
3 reactions and 6 genes.
The model file names no subsystems; reactions are grouped by the subsystem or pathway that their identifiers have in BiGG, VMH, KEGG or MetaCyc, so a group may be only a fragment of its pathway.

1. R8B7D9DD0, EC 4.3.1.15, 4.3.1.17, 4.3.1.19
   L-serine => NH4(+) + pyruvate  (cytoplasm)
   Genes: SDHL_ECOLI or SDHM_ECOLI or TDCG_ECOLI or TNAA_ECOLI

2. REAE0A1CD, EC 4.3.1.18
   D-serine => NH4(+) + pyruvate  (cytoplasm)
   Genes: SDHD_ECOLI

3. RF6DE0874, EC 2.6.1.66
   3-methyl-2-oxobutanoate + L-alanine => L-valine + pyruvate  (cytoplasm)
   Genes: AVTA_ECOLI

Genes: SDHL_ECOLI, SDHM_ECOLI, TDCG_ECOLI, TNAA_ECOLI, SDHD_ECOLI, AVTA_ECOLI